One subsystem of Path2Models BMID000000141397, a genome-scale metabolic model of Syntrophothermus lipocalidus (strain DSM 12680 / TGB-C1): 9 reactions and 7 genes.
The model assigns no subsystems; reactions are grouped by the KEGG pathway of their KEGG reaction, so a group may be only a fragment of its pathway. Arrows are two-way because the pipeline did not curate directions.

reaction | equation | compartment | EC | gene rule | PMID
Biotinyl-5'-AMP:apo-[carboxylase] ligase (AMP-forming) | H(+) + AMP + Holo-[carboxylase] <=> biotinyl-5'-AMP + Apo-[carboxylase] | intracellular | 6.3.4.10, 6.3.4.11, 6.3.4.15, 6.3.4.9 | Slip_1287 | -
biotin:CoA ligase (AMP-forming) | H(+) + ATP + biotin <=> diphosphate(3-) + biotinyl-5'-AMP | intracellular | 6.2.1.11, 6.3.4.10, 6.3.4.11, 6.3.4.15, 6.3.4.9 | Slip_1287 | -
dethiobiotin:sulfur sulfurtransferase | 2 H(+) + dethiobiotin(1-) + 2 S-adenosyl-L-methionine + 2 e(-) + a sulfur acceptor <=> biotin + 2 5'-deoxyadenosine + 2 L-methionine zwitterion | intracellular | 2.8.1.6 | Slip_0121 | -
3-hydroxyglutaryl-[acp]-methyl-ester:NADP+ oxidoreductase | H(+) + NADPH + 3-Ketoglutaryl-[acp] methyl ester <=> NADP(+) + 3-Hydroxyglutaryl-[acp] methyl ester | intracellular | 1.1.1.100 | Slip_0466 or Slip_0484 or Slip_1447 | -
3-hydroxyglutaryl-[acp]-methyl-ester hydro-lyase | H2O + Enoylglutaryl-[acp] methyl ester <=> 3-Hydroxyglutaryl-[acp] methyl ester | intracellular | 4.2.1.59 | Slip_1444 | -
3-hydroxypimeloyl-[acp]-methyl-ester:NADP+ oxidoreductase | H(+) + NADPH + 3-Ketopimeloyl-[acp] methyl ester <=> NADP(+) + 3-Hydroxypimeloyl-[acp] methyl ester | intracellular | 1.1.1.100 | Slip_0466 or Slip_0484 or Slip_1447 | -
3-hydroxypimeloyl-[acp]-methyl-ester hydro-lyase | H2O + Enoylpimeloyl-[acp] methyl ester <=> 3-Hydroxypimeloyl-[acp] methyl ester | intracellular | 4.2.1.59 | Slip_1444 | -
glutaryl-[acp]-methyl-ester:malonyl-[acyl-carrier protein] C-acyltransferase (decarboxylating) | CO(2) + holo-[acyl-carrier protein] + 3-Ketopimeloyl-[acp] methyl ester <=> carboxyacetyl-[acyl-carrier protein] + Glutaryl-[acp] methyl ester | intracellular | 2.3.1.179, 2.3.1.41 | Slip_1445 | -
malonyl-[acyl-carrier protein]-methyl-ester:malonyl-[acyl-carrier protein] C-acyltransferase | CO(2) + holo-[acyl-carrier protein] + 3-Ketoglutaryl-[acp] methyl ester <=> carboxyacetyl-[acyl-carrier protein] + Malonyl-[acp] methyl ester | intracellular | 2.3.1.179, 2.3.1.41 | Slip_1445 | -

Genes: Slip_1287, Slip_0121, Slip_0466, Slip_0484, Slip_1447, Slip_1444, Slip_1445

Subsystem: Biotin metabolism